AGORA2 Acinetobacter johnsonii CIP 64 6: Unassigned
Organism: Acinetobacter johnsonii CIP 64 6
5 reactions and 5 genes.

reaction | equation | compartment | EC | gene rule | PMID
Propanoate:CoA ligase (AMP-forming) irreversible | ATP + H+ + Propionate -> Propinol adenylate + Diphosphate | cytosol | - | WP_004691701.1 or F986_RS02700 | -
Propinol Adenylate:Coa Ligase (AMP-Forming) Ec:6.2.1.17 Ec:6.2.1.1 | Propinol adenylate + CoA <-> AMP + H+ + Propanoyl-CoA | cytosol | 6.2.1.17 | F986_RS02700 or WP_004691701.1 | -
ATP:(R)-Glycerate 3-Phosphotransferase Ec:2.7.1.31 | ATP + D-glycerate -> 3-Phospho-D-glycerate + ADP + H+ | cytosol | 2.7.1.31 | F986_RS04285 | -
Isocitrate:NADP+ Oxidoreductase (Decarboxylating) Ec:1.1.1.42 | Isocitrate + NADP+ <-> oxalatosuccinate(3-) + H+ + NADPH | cytosol | 1.1.1.42 | F986_RS15585 or F986_RS15545 | -
Oxalosuccinate:NADP+ Oxidoreductase (Decarboxylating) Ec:1.1.1.42 | oxalatosuccinate(3-) + H+ -> 2-Oxoglutarate + CO2 | cytosol | 1.1.1.42 | F986_RS15585 or F986_RS15545 | -